One subsystem of AGORA2 Salmonella enterica subsp enterica serovar Enteritidis str SE15 1, a genome-scale metabolic model of Salmonella enterica subsp enterica serovar Enteritidis str SE15 1, version 2.01: 21 reactions and 21 genes.

- Acetyl-CoA + Butanoyl-CoA ⇌ 3-Oxohexanoyl-CoA + CoA in the cytosol. acetyl-CoA C-acyltransferase (butanoyl-CoA) (r) (EC 2.3.1.16), encoded by (SEEE151_RS27270 or SEEE151_RS33330 or WP_001708075.1 or WP_000438783.1) or (SEEE151_RS33330 or SEEE151_RS31850 or WP_000665980.1 or SEEE151_RS27270).
- Acetyl-CoA + Hexanoyl-CoA (n-C6:0CoA) ⇌ 3-Oxooctanoyl-CoA + CoA in the cytosol. acetyl-CoA C-acyltransferase (hexanoyl-CoA) (r) (EC 2.3.1.16), encoded by SEEE151_RS33330 or WP_001708075.1 or WP_000438783.1 or SEEE151_RS27270.
- Acetyl-CoA + Octanoyl-CoA (n-C8:0CoA) ⇌ 3-Oxodecanoyl-CoA + CoA in the cytosol. acetyl-CoA C-acyltransferase (octanoyl-CoA) (r) (EC 2.3.1.16), encoded by SEEE151_RS27270 or SEEE151_RS33330 or WP_000438783.1 or WP_001708075.1.
- Acetyl-CoA + Decanoyl-CoA (n-C10:0CoA) ⇌ 3-Oxododecanoyl-CoA + CoA in the cytosol. acetyl-CoA C-acyltransferase (decanoyl-CoA) (r) (EC 2.3.1.16), encoded by SEEE151_RS33330 or WP_001708075.1 or WP_000438783.1 or SEEE151_RS27270.
- Acetyl-CoA + Dodecanoyl-CoA (n-C12:0CoA) ⇌ 3-Oxotetradecanoyl-CoA + CoA in the cytosol. acetyl-CoA C-acyltransferase (dodecanoyl-CoA) (r) (EC 2.3.1.16), encoded by SEEE151_RS27270 or WP_001708075.1 or WP_000438783.1 or SEEE151_RS33330.
- Acetyl-CoA + Tetradecanoyl-CoA (n-C14:0CoA) ⇌ 3-oxopalmitoyl-CoA(4-) + CoA in the cytosol. acetyl-CoA C-acyltransferase (tetradecanoyl-CoA) (r) (EC 2.3.1.16), encoded by WP_001708075.1 or WP_000438783.1 or SEEE151_RS33330 or SEEE151_RS27270.
- H2O + O-Acylcarnitine ⇌ R total + L-Carnitine + H+ in the cytosol. O-Acylcarnitine acylhydrolase, encoded by WP_000815468.1 or SEEE151_RS38645.
- L-Carnitine + crotonobetainyl-CoA ⇌ L-Carnitinyl-CoA + crotonobetaine in the cytosol. crotonobetainyl-CoA: carnitine CoA transferase (EC 2.8.3.21), encoded by SEEE151_RS29895.
- gamma-butyrobetainyl-CoA + NAD+ ⇌ crotonobetainyl-CoA + H+ + NADH in the cytosol. Butyrobetainyl-CoA conversion to crotonobetainyl-CoA, no gene assigned.
- cis,cis-11,14-eicosadienoyl-CoA + H2O → CoA + Cis,Cis-11,14-Eicosadienoic Acid + H+ in the cytosol. Acylcoa Hydrolase, Cis, Cis-11, 14-Eicosadienoyl Coenzyme A, encoded by SEEE151_RS41730 or WP_000425484.1.
- (13Z,16Z)-Docosadi-13,16-enoyl-CoA + H2O ⇌ CoA + 13,16-Docosadienoic acid + 2 H+ in the cytosol. (13Z,16Z)-Docosadi-13,16-enoyl-CoA hydrolase, encoded by SEEE151_RS41730 or WP_000425484.1.
- H2O + Octanoyl-ACP (n-C8:0ACP) → acyl carrier protein + H+ + octanoate (n-C8:0) in the cytosol. fatty-acyl-ACP hydrolase (EC 3.1.2.21), encoded by WP_000425484.1 or SEEE151_RS41730.
- acyl carrier protein + Acetyl-CoA ⇌ Acetyl-ACP + CoA in the cytosol. Acetyl Coenzyme A Acp Transacylase (EC 2.3.1.38), encoded by SEEE151_RS29105 and SEEE151_RS29125.
- Decanoyl-ACP (n-C10:0ACP) + H2O ⇌ acyl carrier protein + caprate + H+ in the cytosol. fatty-acyl-ACP hydrolase, encoded by SEEE151_RS41730 or WP_000425484.1.
- acyl carrier protein + Malonyl-CoA ⇌ CoA + Malonyl-[acyl-carrier protein] in the cytosol. Malonyl Coenzyme A-Acp Transacylase (EC 2.3.1.85), encoded by WP_000191342.1 or SEEE151_RS29110.
- (S)-3-Hydroxyacyl-CoA + NAD+ ⇌ 3-Oxoacyl-CoA + H+ + NADH in the cytosol. (3S)-3-Hydroxyacyl-CoA:NAD+ oxidoreductase, encoded by SEEE151_RS27275 or SEEE151_RS33335.
- clupanodonyl CoA + H2O → clupanodonic acid + CoA + H+ in the cytosol. Palmitoyl Coenzyme A Hydrolase (EC 3.1.2.2), encoded by SEEE151_RS41730 or WP_000425484.1.
- 11Z,14Z,17Z-Eicosatrienoyl Coenzyme A + H2O → 11,14,17-Eicosatrienoic acid + CoA + H+ in the cytosol. Palmitoyl Coenzyme A Hydrolase (EC 3.1.2.2), encoded by WP_000425484.1 or SEEE151_RS41730.
- adrenyl coenzyme A + H2O → adrenic acid + CoA + H+ in the cytosol. Palmitoyl Coenzyme A Hydrolase (EC 3.1.2.2), encoded by WP_000425484.1 or SEEE151_RS41730.
- O2 + Palmitoyl-CoA (n-C16:0CoA) + All-trans-Retinol → Retinyl Palmitate + CoA + H2O in the cytosol. Palmitoyl-CoA:retinol O-acyltransferase, encoded by WP_000582935.1 or WP_000086692.1 or SEEE151_RS25465.
- H2O + leukotriene C4(2-) ⇌ L-glutamate + Leukotriene D4 in the cytosol. (5-Glutamyl)-Peptide:Amino-Acid 5-Glutamyltransferase Arachidonic Acid Metabolism (EC 3.4.19.14), encoded by WP_001113059.1.

Subsystem: Fatty acid oxidation